lane121s003963_shovill (franciscozorrilla/soil_auxo): Pentose phosphate pathway
Organism: an organism or community that the file does not name
12 reactions and 12 genes.
The model file names no subsystems; reactions are grouped by the subsystem or pathway that their identifiers have in BiGG, VMH, KEGG or MetaCyc, so a group may be only a fragment of its pathway.

1. 2-dehydro-3-deoxy-phosphogluconate aldolase (EDA), EC 4.1.2.14, 4.1.2.55
   2-Dehydro-3-deoxy-D-gluconate 6-phosphate => Glyceraldehyde 3-phosphate + Pyruvate  (cytosol)
   Genes: contig00005_321 or contig00007_125
   Rhea 17089, 17090; KEGG R05605; MetaNetX MNXR97897

2. Transaldolase (TALA), EC 2.2.1.2
   Glyceraldehyde 3-phosphate + Sedoheptulose 7-phosphate <=> D-Erythrose 4-phosphate + D-Fructose 6-phosphate  (cytosol)
   Genes: contig00002_924
   Rhea 17053, 17054; KEGG R01827; MetaNetX MNXR104715

3. Sedoheptulose 1,7-bisphosphate D-glyceraldehyde-3-phosphate-lyase (FBA3), EC 4.1.2.13
   Sedoheptulose 1,7-bisphosphate <=> Dihydroxyacetone phosphate + D-Erythrose 4-phosphate  (cytosol)
   Rhea 30167, 30168; KEGG R01829; MetaNetX MNXR99461

4. Transketolase (TKT2), EC 2.2.1.1
   D-Erythrose 4-phosphate + D-Xylulose 5-phosphate <=> D-Fructose 6-phosphate + Glyceraldehyde 3-phosphate  (cytosol)
   Genes: contig00001_536
   Rhea 27626, 27627; KEGG R01830; MetaNetX MNXR104869

5. Transketolase (TKT1), EC 2.2.1.1
   Alpha-D-Ribose 5-phosphate + D-Xylulose 5-phosphate <=> Glyceraldehyde 3-phosphate + Sedoheptulose 7-phosphate  (cytosol)
   Genes: contig00001_536
   MetaNetX MNXR104868

6. Phosphofructokinase (s7p) (PFK_3), EC 2.7.1.11
   ATP + Sedoheptulose 7-phosphate => ADP + H+ + Sedoheptulose 1,7-bisphosphate  (cytosol)
   Genes: contig00001_1140
   Rhea 31443, 31444; KEGG R01843; MetaNetX MNXR102510

7. Glucose 6-phosphate dehydrogenase (G6PDH2r), EC 1.1.1.363, 1.1.1.49
   D-Glucose 6-phosphate + NADP+ <=> 6-phospho-D-glucono-1,5-lactone + H+ + NADPH  (cytosol)
   Genes: contig00012_111
   Rhea 15841, 15842; KEGG R00835; MetaNetX MNXR99907

8. 6-phosphogluconolactonase (PGL), EC 3.1.1.31
   6-phospho-D-glucono-1,5-lactone + H2O => 6-Phospho-D-gluconate + H+  (cytosol)
   Genes: contig00006_143
   Rhea 12556, 12557; KEGG R02035; MetaNetX MNXR102539

9. Phosphogluconate dehydrogenase (GND), EC 1.1.1.351, 1.1.1.44
   6-Phospho-D-gluconate + NADP+ => CO2 + NADPH + D-Ribulose 5-phosphate  (cytosol)
   Genes: contig00004_305 or contig00012_83
   Rhea 10116, 10117; KEGG R01528; MetaNetX MNXR100389

10. Ribulose 5-phosphate 3-epimerase (RPE), EC 5.1.3.1
   D-Ribulose 5-phosphate <=> D-Xylulose 5-phosphate  (cytosol)
   Genes: contig00004_253
   Rhea 13677, 13678; KEGG R01529; MetaNetX MNXR104083

11. Ribose-5-phosphate isomerase (RPI), EC 5.3.1.6
   Alpha-D-Ribose 5-phosphate <=> D-Ribulose 5-phosphate  (cytosol)
   Genes: contig00001_1243
   MetaNetX MNXR104084

12. Glucose 6 phosphate isomerase (G6PI), EC 5.1.3.15, 5.3.1.9
   D-Glucose 6-phosphate <=> Beta D glucose 6 phosphate  (cytosol)
   Genes: contig00001_538
   MetaNetX MNXR99909